Arnold2014_WT_Cntl_Loopless_100140 (HAHerrmann/FluxSamplingCol0Fum2): tryptophan synthesis
Organism: Arabidopsis thaliana
6 reactions and 15 genes.

1. ANT synthase, EC 4.1.3.27
   Chorismate + Glutamine -> Pyruvate + H+, proton + Anthranilate + Glutamate  (chloroplast)
   Genes: 2*(AT1G24807) and 2*(AT3G55870 or ASA1 or ASA2)

2. ANT PR-transferase, EC 2.4.2.18
   5-Phosphoribosyl 1-pyrophosphate + Anthranilate -> Diphosphate, Pyrophosphate + 5-Phosphoribosyl-anthranilate + H+, proton  (chloroplast)
   Genes: TRP1

3. Ind-GP synthase, EC 4.1.1.48
   H+, proton + 1-(2-Carboxyphenylamino)-1-deoxy-D-ribulose 5-phosphate -> Indole-glycerol 3-phosphate + CO2, carbon dioxide + H2O, water  (chloroplast)
   Genes: AT5G48220 or AT2G04400

4. Ind-GP lyase, EC 4.1.2.8
   Indole-glycerol 3-phosphate -> Glyceraldehyde 3-phosphate + Indole  (chloroplast)
   Genes: TSA1 or AT4G02610

5. Trp synthase, EC 4.2.1.20, 4.2.1.222
   Serine + Indole -> Tryptophan + H2O, water  (chloroplast)
   Genes: TSA1 and (TSB2 or TSB1)

6. PR-ANT isomerase, EC 5.3.1.24
   5-Phosphoribosyl-anthranilate -> 1-(2-Carboxyphenylamino)-1-deoxy-D-ribulose 5-phosphate  (chloroplast)
   Genes: PAI2 or PAI3 or PAI1

Genes: 2*, AT1G24807, AT3G55870, ASA1, ASA2, TRP1, PAI2, PAI3, PAI1, AT5G48220, AT2G04400, TSA1, AT4G02610, TSB2, TSB1